Cardiolipin Biosynthesis CL(8:0/i-12:0/i-16:0/18:2(9Z,11Z)) (SMP0429825)

Organism: Mus musculus
Category: Metabolite Pathway / Metabolic

Summary:
Cardiolipin (CL) is an important component of the inner mitochondrial membrane where it constitutes about 20% of the total lipid composition. It is essential for the optimal function of numerous enzymes that are involved in mitochondrial energy metabolism (Wikipedia). Cardiolipin biosynthesis occurs mainly in the mitochondria, but there also exists an alternative synthesis route for CDP-diacylglycerol that takes place in the endoplasmic reticulum. This second route may supplement this pathway. All membrane-localized enzymes are coloured dark green in the image. First, dihydroxyacetone phosphate (or glycerone phosphate) from glycolysis is used by the cytosolic enzyme glycerol-3-phosphate dehydrogenase [NAD(+)] to synthesize sn-glycerol 3-phosphate. Second, the mitochondrial outer membrane enzyme glycerol-3-phosphate acyltransferase esterifies an acyl-group to the sn-1 position of sn-glycerol 3-phosphate to form 1-acyl-sn-glycerol 3-phosphate (lysophosphatidic acid or LPA). Third, the enzyme 1-acyl-sn-glycerol-3-phosphate acyltransferase converts LPA into phosphatidic acid (PA or 1,2-diacyl-sn-glycerol 3-phosphate) by esterifying an acyl-group to the sn-2 position of the glycerol backbone. PA is then transferred to the inner mitochondrial membrane to continue cardiolipin synthesis. Fourth, magnesium-dependent phosphatidate cytidylyltransferase catalyzes the conversion of PA into CDP-diacylglycerol. Fifth, CDP-diacylglycerol--glycerol-3-phosphate 3-phosphatidyltransferase synthesizes phosphatidylglycerophosphate (PGP). Sixth, phosphatidylglycerophosphatase and protein-tyrosine phosphatase dephosphorylates PGP to form phosphatidylglycerol (PG). Last, cardiolipin synthase catalyzes the synthesis of cardiolipin by transferring a phosphatidyl group from a second CDP-diacylglycerol to PG. It requires a divalent metal cation cofactor.

Reactions among these elements:
1. Dihydroxyacetone phosphate + NADH => Glycerol 3-phosphate + NAD; catalyst: Glycerol-3-phosphate dehydrogenase [NAD(+)], cytoplasmic (Gpd1)
2. Octanoyl-CoA + Glycerol 3-phosphate => Coenzyme A + LysoPA(8:0/0:0); catalyst: Glycerol-3-phosphate acyltransferase (Gpam)
3. LysoPA(8:0/0:0) + Isododecanoyl-CoA => Coenzyme A + PA(8:0/i-12:0); catalyst: 1-Acyl-sn-glycerol-3-phosphate acyltransferase epsilon

Proteins:
Glycerol-3-phosphate dehydrogenase [NAD(+)], cytoplasmic (Gpd1, P13707); Glycerol-3-phosphate dehydrogenase [NAD(+)], cytoplasmic (Gpd1, Q5DTS5); 1-Acyl-sn-glycerol-3-phosphate acyltransferase epsilon (Agpat5, Q9D1E8); 1-acyl-sn-glycerol-3-phosphate acyltransferase epsilon (Agpat5, Q8CGN6); Phosphatidate cytidylyltransferase 2 (Cds2, Q99L43); Phosphatidate cytidylyltransferase 2 (Cds2, Q6NSU1); CDP-diacylglycerol--glycerol-3-phosphate 3-phosphatidyltransferase, mitochondrial (Pgs1, Q8BHF7); CDP-diacylglycerol--glycerol-3-phosphate 3-phosphatidyltransferase, mitochondrial (Pgs1, Q8R4R7); Phosphatidylglycerophosphatase and protein-tyrosine phosphatase 1 (Ptpmt1, Q66GT5); Phosphatidylglycerophosphatase and protein-tyrosine phosphatase 1 (Ptpmt1, Q9D622); Glycerol-3-phosphate acyltransferase; Cardiolipin synthase

Genes in the diagram:
Gpam, Crls1

Metabolites:
CDP-DG(i-16:0/18:2(9Z,11Z)); Coenzyme A; Cytidine monophosphate; Cytidine triphosphate; Dihydroxyacetone phosphate; Glycerol 3-phosphate; Hydrogen Ion; Isododecanoyl-CoA; LysoPA(8:0/0:0); NAD; NADH; Octanoyl-CoA; PA(8:0/i-12:0); PG(16:0/16:0); Phosphate; Pyrophosphate; Water

References:
PMID 3027100, PMID 3755721, PMID 3015943, PMID 1721057, PMID 16682971, PMID 16141072